# Metabolic pathways - Spiroplasma kunkelii (part 1 of 2)
KEGG pathway skn01100
Organism: Spiroplasma kunkelii (Prokaryotes > Bacteria > Mycoplasmatota > Spiroplasma)
Genes are placed on KEGG's reference pathway by orthology. The organism may not use every step.
Only part of this genome's gene assignments is listed here.
Class: Pathway map

Glycolysis, core module involving three-carbon compounds (module M00002, complete in this genome):
(1) Glycerone phosphate <=> D-Glyceraldehyde 3-phosphate. D-Glyceraldehyde 3-phosphate <=> Glycerone phosphate (R01015, EC 5.3.1.1). Catalysed by triosephosphate isomerase (TIM): tpiA (SKUN_00137).
(2) D-Glyceraldehyde 3-phosphate <=> 3-Phospho-D-glyceroyl phosphate. D-Glyceraldehyde 3-phosphate + Orthophosphate + NAD+ <=> 3-Phospho-D-glyceroyl phosphate + NADH + H+ (R01061, EC 1.2.1.12). Catalysed by glyceraldehyde 3-phosphate dehydrogenase (phosphorylating): gapA (SKUN_00157).
(3) 3-Phospho-D-glyceroyl phosphate <=> 3-Phospho-D-glycerate. ATP + 3-Phospho-D-glycerate <=> ADP + 3-Phospho-D-glyceroyl phosphate (R01512, EC 2.7.2.3). Catalysed by phosphoglycerate kinase: SKUN_00132.
(4) 3-Phospho-D-glycerate <=> 2-Phospho-D-glycerate. 2-Phospho-D-glycerate <=> 3-Phospho-D-glycerate (R01518, EC 5.4.2.12). Catalysed by 2,3-bisphosphoglycerate-independent phosphoglycerate mutase: SKUN_00556.
(5) 2-Phospho-D-glycerate <=> Phosphoenolpyruvate. 2-Phospho-D-glycerate <=> Phosphoenolpyruvate + H2O (R00658, EC 4.2.1.11). Catalysed by enolase 1/2/3: eno (SKUN_00429).
(6) Phosphoenolpyruvate <=> Pyruvate. ATP + Pyruvate <=> ADP + Phosphoenolpyruvate (R00200, EC 2.7.1.40). Catalysed by pyruvate kinase: SKUN_00684.

C1-unit interconversion, prokaryotes (module M00140, complete in this genome):
(1) Tetrahydrofolate <=> 5,10-Methylenetetrahydrofolate. 5,10-Methylenetetrahydrofolate + Glycine + H2O <=> Tetrahydrofolate + L-Serine (R00945, EC 2.1.2.1). Catalysed by glycine hydroxymethyltransferase: glyA (SKUN_00101).
(2) 5,10-Methylenetetrahydrofolate <=> 5,10-Methenyltetrahydrofolate. 5,10-Methylenetetrahydrofolate + NADP+ <=> 5,10-Methenyltetrahydrofolate + NADPH (R01220, EC 1.5.1.5). Catalysed by methylenetetrahydrofolate dehydrogenase (NADP+) / methenyltetrahydrofolate cyclohydrolase: folD (SKUN_00707).
(3) 5,10-Methenyltetrahydrofolate <=> 10-Formyltetrahydrofolate. 5,10-Methenyltetrahydrofolate + H2O <=> 10-Formyltetrahydrofolate + H+ (R01655, EC 3.5.4.9). Catalysed by methylenetetrahydrofolate dehydrogenase (NADP+) / methenyltetrahydrofolate cyclohydrolase: folD.
(4) 10-Formyltetrahydrofolate <=> Tetrahydrofolate. Tetrahydrofolate + Formate + ATP <=> ADP + Orthophosphate + 10-Formyltetrahydrofolate (R00943, EC 6.3.4.3). Catalysed by formate--tetrahydrofolate ligase: fhs (SKUN_00708).

Glycolysis (Embden-Meyerhof pathway), glucose => pyruvate (module M00001, partly present):
(1) alpha-D-Glucose <=> alpha-D-Glucose 6-phosphate. Reaction R01786 or R02189 or R09085.
(2) alpha-D-Glucose 6-phosphate <=> D-Fructose 6-phosphate (R13199, EC 5.3.1.9). Catalysed by glucose-6-phosphate isomerase: gpi (SKUN_00222).
(3) D-Fructose 6-phosphate <=> D-Fructose 1,6-bisphosphate. ATP + D-Fructose 6-phosphate <=> ADP + D-Fructose 1,6-bisphosphate (R00756, EC 2.7.1.11). Catalysed by 6-phosphofructokinase 1: SKUN_00683.
(4) D-Fructose 1,6-bisphosphate <=> Glycerone phosphate + D-Glyceraldehyde 3-phosphate (R01068, EC 4.1.2.13). Catalysed by fructose-bisphosphate aldolase, class II: fbaA (SKUN_0072).
(5) Glycerone phosphate <=> D-Glyceraldehyde 3-phosphate. Reaction R01015 (tpiA), as in step 1 of module M00002.
(6) D-Glyceraldehyde 3-phosphate <=> 3-Phospho-D-glyceroyl phosphate. Reaction R01061 (gapA), as in step 2 of module M00002.
(7) 3-Phospho-D-glyceroyl phosphate <=> 3-Phospho-D-glycerate. Reaction R01512 (SKUN_00132), as in step 3 of module M00002.
(8) 3-Phospho-D-glycerate <=> 2-Phospho-D-glycerate. Reaction R01518 (SKUN_00556), as in step 4 of module M00002.
(9) 2-Phospho-D-glycerate <=> Phosphoenolpyruvate. Reaction R00658 (eno), as in step 5 of module M00002.
(10) Phosphoenolpyruvate <=> Pyruvate. Reaction R00200 (SKUN_00684), as in step 6 of module M00002.

Reductive pentose phosphate cycle (Calvin cycle) (module M00165, partly present):
(1) CO2 + D-Ribulose 1,5-bisphosphate <=> 3-Phospho-D-glycerate. Reaction R00024.
(2) 3-Phospho-D-glycerate <=> 3-Phospho-D-glyceroyl phosphate. Reaction R01512 (SKUN_00132), as in step 3 of module M00002.
(3) 3-Phospho-D-glyceroyl phosphate <=> D-Glyceraldehyde 3-phosphate. Reaction R01061 (gapA), as in step 2 of module M00002.
(4) D-Glyceraldehyde 3-phosphate <=> Glycerone phosphate. Reaction R01015 (tpiA), as in step 1 of module M00002.
(5) D-Glyceraldehyde 3-phosphate + Glycerone phosphate <=> D-Fructose 1,6-bisphosphate. Reaction R01068 (fbaA), as in step 4 of module M00001.
(6) D-Fructose 1,6-bisphosphate <=> D-Fructose 6-phosphate. Reaction R00762.
(7) D-Fructose 6-phosphate + D-Glyceraldehyde 3-phosphate <=> D-Erythrose 4-phosphate + D-Xylulose 5-phosphate (R01067, EC 2.2.1.1). Catalysed by transketolase: tkt (SKUN_001121), tktA (SKUN_00850).
(8) D-Erythrose 4-phosphate + Glycerone phosphate <=> Sedoheptulose 1,7-bisphosphate. Sedoheptulose 1,7-bisphosphate <=> Glycerone phosphate + D-Erythrose 4-phosphate (R01829, EC 4.1.2.13). Catalysed by fructose-bisphosphate aldolase, class II: fbaA.
(9) From the product of step 7: D-Erythrose 4-phosphate + D-Fructose 6-phosphate <=> Sedoheptulose 7-phosphate + D-Glyceraldehyde 3-phosphate. Reaction R08575.
(10) From the product of step 8: Sedoheptulose 1,7-bisphosphate <=> Sedoheptulose 7-phosphate. Reaction R01845.
(11) Sedoheptulose 7-phosphate + D-Glyceraldehyde 3-phosphate <=> D-Ribose 5-phosphate + D-Xylulose 5-phosphate (R01641, EC 2.2.1.1). Catalysed by transketolase: tkt, tktA.
(12) D-Ribose 5-phosphate <=> D-Ribulose 5-phosphate (R01056, EC 5.3.1.6). Catalysed by ribose 5-phosphate isomerase B: SKUN_001546.
(13) From the product of step 11: D-Xylulose 5-phosphate <=> D-Ribulose 5-phosphate. D-Ribulose 5-phosphate <=> D-Xylulose 5-phosphate (R01529, EC 5.1.3.1). Catalysed by ribulose-phosphate 3-epimerase: SKUN_00383.
(14) D-Ribulose 5-phosphate <=> D-Ribulose 1,5-bisphosphate. Reaction R01523.

C5 isoprenoid biosynthesis, non-mevalonate pathway (module M00096, partly present):
(1) D-Glyceraldehyde 3-phosphate + Pyruvate <=> 1-Deoxy-D-xylulose 5-phosphate. Pyruvate + D-Glyceraldehyde 3-phosphate <=> 1-Deoxy-D-xylulose 5-phosphate + CO2 (R05636, EC 2.2.1.7). Catalysed by 1-deoxy-D-xylulose-5-phosphate synthase: dxs (SKUN_001135).
(2) 1-Deoxy-D-xylulose 5-phosphate <=> 2-C-Methyl-D-erythritol 4-phosphate. 2-C-Methyl-D-erythritol 4-phosphate + NADP+ <=> 1-Deoxy-D-xylulose 5-phosphate + NADPH + H+ (R05688, EC 1.1.1.267). Catalysed by 1-deoxy-D-xylulose-5-phosphate reductoisomerase: dxr (SKUN_001028).
(3) 2-C-Methyl-D-erythritol 4-phosphate <=> 4-(Cytidine 5'-diphospho)-2-C-methyl-D-erythritol. 2-C-Methyl-D-erythritol 4-phosphate + CTP <=> 4-(Cytidine 5'-diphospho)-2-C-methyl-D-erythritol + Diphosphate (R05633, EC 2.7.7.60). Catalysed by 2-C-methyl-D-erythritol 4-phosphate cytidylyltransferase: ispD (SKUN_001696).
(4) 4-(Cytidine 5'-diphospho)-2-C-methyl-D-erythritol <=> 2-Phospho-4-(cytidine 5'-diphospho)-2-C-methyl-D-erythritol. 4-(Cytidine 5'-diphospho)-2-C-methyl-D-erythritol + ATP <=> 2-Phospho-4-(cytidine 5'-diphospho)-2-C-methyl-D-erythritol + ADP (R05634, EC 2.7.1.148). Catalysed by 4-diphosphocytidyl-2-C-methyl-D-erythritol kinase: SKUN_0069.
(5) 2-Phospho-4-(cytidine 5'-diphospho)-2-C-methyl-D-erythritol <=> 2-C-Methyl-D-erythritol 2,4-cyclodiphosphate. 2-Phospho-4-(cytidine 5'-diphospho)-2-C-methyl-D-erythritol <=> 2-C-Methyl-D-erythritol 2,4-cyclodiphosphate + CMP (R05637, EC 4.6.1.12). Catalysed by 2-C-methyl-D-erythritol 2,4-cyclodiphosphate synthase: SKUN_00190.
(6) 2-C-Methyl-D-erythritol 2,4-cyclodiphosphate <=> 1-Hydroxy-2-methyl-2-butenyl 4-diphosphate. 2-C-Methyl-D-erythritol 2,4-cyclodiphosphate + 2 Reduced ferredoxin <=> 1-Hydroxy-2-methyl-2-butenyl 4-diphosphate + H2O + 2 Oxidized ferredoxin (R08689, EC 1.17.7.1). Catalysed by (E)-4-hydroxy-3-methylbut-2-enyl-diphosphate synthase: ispG (SKUN_00932). Alternatively: 1-Hydroxy-2-methyl-2-butenyl 4-diphosphate + H2O + Oxidized flavodoxin <=> 2-C-Methyl-D-erythritol 2,4-cyclodiphosphate + Reduced flavodoxin (R10859, EC 1.17.7.3). Catalysed by (E)-4-hydroxy-3-methylbut-2-enyl-diphosphate synthase: ispG.
(7) 1-Hydroxy-2-methyl-2-butenyl 4-diphosphate <=> Isopentenyl diphosphate. 1-Hydroxy-2-methyl-2-butenyl 4-diphosphate + 2 Reduced ferredoxin + 2 H+ <=> Isopentenyl diphosphate + 2 Oxidized ferredoxin + H2O (R05884, EC 1.17.7.4). Catalysed by 4-hydroxy-3-methylbut-2-en-1-yl diphosphate reductase: ispH (SKUN_001018).
(8) Isopentenyl diphosphate <=> Dimethylallyl diphosphate. Reaction R01123.

Tetrahydrofolate biosynthesis, GTP => THF (module M00126, partly present):
(1) GTP <=> Formamidopyrimidine nucleoside triphosphate. GTP + H2O <=> Formamidopyrimidine nucleoside triphosphate (R00428, EC 3.5.4.16). Catalysed by GTP cyclohydrolase I: SKUN_001019.
(2) Formamidopyrimidine nucleoside triphosphate <=> 2,5-Diaminopyrimidine nucleoside triphosphate. Formamidopyrimidine nucleoside triphosphate + H2O <=> 2,5-Diaminopyrimidine nucleoside triphosphate + Formate (R05046, EC 3.5.4.16). Catalysed by GTP cyclohydrolase I: SKUN_001019.
(3) 2,5-Diaminopyrimidine nucleoside triphosphate <=> 2,5-Diamino-6-(5'-triphosphoryl-3',4'-trihydroxy-2'-oxopentyl)-amino-4-oxopyrimidine (R05048, EC 3.5.4.16). Catalysed by GTP cyclohydrolase I: SKUN_001019.
(4) 2,5-Diamino-6-(5'-triphosphoryl-3',4'-trihydroxy-2'-oxopentyl)-amino-4-oxopyrimidine <=> 7,8-Dihydroneopterin 3'-triphosphate. 7,8-Dihydroneopterin 3'-triphosphate + H2O <=> 2,5-Diamino-6-(5'-triphosphoryl-3',4'-trihydroxy-2'-oxopentyl)-amino-4-oxopyrimidine (R04639, EC 3.5.4.16). Catalysed by GTP cyclohydrolase I: SKUN_001019.
(5) 7,8-Dihydroneopterin 3'-triphosphate <=> Dihydroneopterin phosphate. Reaction R04638.
(6) Dihydroneopterin phosphate <=> 7,8-Dihydroneopterin. Reaction R04621.
(7) 7,8-Dihydroneopterin <=> 6-(Hydroxymethyl)-7,8-dihydropterin. Reaction R03504.
(8) 6-(Hydroxymethyl)-7,8-dihydropterin <=> 6-Hydroxymethyl-7,8-dihydropterin diphosphate. Reaction R03503.
(9) From the product of step 7: 6-(Hydroxymethyl)-7,8-dihydropterin <=> Dihydropteroate. Reaction R03066.
(10) From the product of step 8: 6-Hydroxymethyl-7,8-dihydropterin diphosphate <=> Dihydropteroate. Reaction R03067.
(11) Dihydropteroate <=> Dihydrofolate. ATP + Dihydropteroate + L-Glutamate <=> ADP + Orthophosphate + Dihydrofolate (R02237, EC 6.3.2.12, 6.3.2.17). Catalysed by dihydrofolate synthase / folylpolyglutamate synthase: folC (SKUN_00152).
(12) Dihydrofolate <=> Tetrahydrofolate. Tetrahydrofolate + NAD+ <=> Dihydrofolate + NADH + H+ (R00936, EC 1.5.1.3). Catalysed by dihydrofolate reductase: dfrA (SKUN_001361). Alternatively: Tetrahydrofolate + NADP+ <=> Dihydrofolate + NADPH + H+ (R00939, EC 1.5.1.3). Catalysed by dihydrofolate reductase: dfrA.

Adenine ribonucleotide biosynthesis, IMP => ADP,ATP (module M00049, partly present):
(1) IMP <=> N6-(1,2-Dicarboxyethyl)-AMP. GTP + IMP + L-Aspartate <=> GDP + Orthophosphate + N6-(1,2-Dicarboxyethyl)-AMP (R01135, EC 6.3.4.4). Catalysed by adenylosuccinate synthase: purA (SKUN_00195).
(2) N6-(1,2-Dicarboxyethyl)-AMP <=> AMP. N6-(1,2-Dicarboxyethyl)-AMP <=> Fumarate + AMP (R01083, EC 4.3.2.2). Catalysed by adenylosuccinate lyase: purB (SKUN_00196).
(3) AMP <=> ADP. ATP + AMP <=> 2 ADP (R00127, EC 2.7.4.3). Catalysed by adenylate kinase: adk (SKUN_00263).
(4) ADP <=> ATP. Reaction R00331.

Guanine ribonucleotide biosynthesis, IMP => GDP,GTP (module M00050, partly present):
(1) IMP <=> Xanthosine 5'-phosphate. Reaction R01130.
(2) Xanthosine 5'-phosphate <=> GMP. ATP + Xanthosine 5'-phosphate + Ammonia <=> AMP + Diphosphate + GMP (R01230, EC 6.3.5.2). Catalysed by GMP synthase (glutamine-hydrolysing): guaA (SKUN_00300). Alternatively: ATP + Xanthosine 5'-phosphate + L-Glutamine + H2O <=> AMP + Diphosphate + GMP + L-Glutamate (R01231, EC 6.3.5.2). Catalysed by GMP synthase (glutamine-hydrolysing): guaA.
(3) GMP <=> GDP. ATP + GMP <=> ADP + GDP (R00332, EC 2.7.4.8). Catalysed by guanylate kinase: gmk (SKUN_001089).
(4) GDP <=> GTP. Reaction R00330.

Pyrimidine ribonucleotide biosynthesis, UMP => UDP/UTP,CDP/CTP (module M00052, partly present):
(1) UMP <=> UDP. ATP + UMP <=> ADP + UDP (R00158, EC 2.7.4.22). Catalysed by uridylate kinase: pyrH (SKUN_001032).
(2) UDP <=> UTP. Reaction R00156.
(3) UTP <=> CTP. ATP + UTP + Ammonia <=> ADP + Orthophosphate + CTP (R00571, EC 6.3.4.2). Catalysed by CTP synthase: pyrG (SKUN_00194). Alternatively: ATP + UTP + L-Glutamine + H2O <=> ADP + Orthophosphate + CTP + L-Glutamate (R00573, EC 6.3.4.2). Catalysed by CTP synthase: pyrG.
(4) CTP <=> CDP. Reaction R00570.

Coenzyme A biosynthesis, pantothenate => CoA (module M00120, partly present):
(1) Pantothenate <=> D-4'-Phosphopantothenate. ATP + Pantothenate <=> ADP + D-4'-Phosphopantothenate (R03018, EC 2.7.1.33). Catalysed by type III pantothenate kinase: SKUN_00712.
(2) D-4'-Phosphopantothenate <=> (R)-4'-Phosphopantothenoyl-L-cysteine. Reaction R04230 or R04231.
(3) (R)-4'-Phosphopantothenoyl-L-cysteine <=> Pantetheine 4'-phosphate. Reaction R03269.
(4) Pantetheine 4'-phosphate <=> Dephospho-CoA. ATP + Pantetheine 4'-phosphate <=> Diphosphate + Dephospho-CoA (R03035, EC 2.7.7.3). Catalysed by pantetheine-phosphate adenylyltransferase: coaD (SKUN_00223).
(5) Dephospho-CoA <=> CoA. ATP + Dephospho-CoA <=> ADP + CoA (R00130, EC 2.7.1.24). Catalysed by dephospho-CoA kinase: coaE (SKUN_00438).

Methionine degradation (module M00035, partly present):
(1) L-Methionine <=> S-Adenosyl-L-methionine. Orthophosphate + Diphosphate + S-Adenosyl-L-methionine <=> ATP + L-Methionine + H2O (R00177, EC 2.5.1.6). Catalysed by S-adenosylmethionine synthetase: metK (SKUN_001571).
(2) S-Adenosyl-L-methionine <=> S-Adenosyl-L-homocysteine. S-Adenosyl-L-methionine + DNA cytosine <=> S-Adenosyl-L-homocysteine + 5-Methylcytosine in DNA (R04858, EC 2.1.1.37). Catalysed by DNA (cytosine-5)-methyltransferase 1: dcm (SKUN_001529), dcm (SKUN_001668).
(3) S-Adenosyl-L-homocysteine <=> L-Homocysteine. Reaction R00192.
(4) L-Serine + L-Homocysteine <=> L-Cystathionine. Reaction R01290.

Further reactions:
- 5'-Methylthioadenosine <=> 5-Methylthio-D-ribose. 5'-Methylthioadenosine + H2O <=> Adenine + 5-Methylthio-D-ribose (R01401, EC 3.2.2.9). Catalysed by adenosylhomocysteine nucleosidase: pfs (SKUN_001117).
- 1-(5'-Phosphoribosyl)-5-amino-4-(N-succinocarboxamide)-imidazole <=> 1-(5'-Phosphoribosyl)-5-amino-4-imidazolecarboxamide. 1-(5'-Phosphoribosyl)-5-amino-4-(N-succinocarboxamide)-imidazole <=> Fumarate + 1-(5'-Phosphoribosyl)-5-amino-4-imidazolecarboxamide (R04559, EC 4.3.2.2). Catalysed by adenylosuccinate lyase: purB.
- alpha-D-Glucose 6-phosphate <=> beta-D-Glucose 6-phosphate (R02739, EC 5.3.1.9). Catalysed by glucose-6-phosphate isomerase: gpi.
- L-Glutamate <=> L-Glutamyl-tRNA(Glu). tRNA(Glu) + L-Glutamate + ATP <=> L-Glutamyl-tRNA(Glu) + Diphosphate + AMP (R05578, EC 6.1.1.24). Catalysed by nondiscriminating glutamyl-tRNA synthetase: earS (SKUN_00191).
- Uridine <=> alpha-D-Ribose 1-phosphate. Uridine + Orthophosphate <=> Uracil + alpha-D-Ribose 1-phosphate (R01876, EC 2.4.2.2). Catalysed by pyrimidine-nucleoside phosphorylase: deoA (SKUN_001359).
- Guanosine <=> alpha-D-Ribose 1-phosphate. Guanosine + Orthophosphate <=> Guanine + alpha-D-Ribose 1-phosphate (R02147, EC 2.4.2.1). Catalysed by purine-nucleoside phosphorylase: deoD (SKUN_00283), deoD (SKUN_00852).
- 5-Amino-6-(5'-phospho-D-ribitylamino)uracil <=> 5-Amino-6-(1-D-ribitylamino)uracil. 5-Amino-6-(5'-phospho-D-ribitylamino)uracil + H2O <=> 5-Amino-6-(1-D-ribitylamino)uracil + Orthophosphate (R07280, EC 3.1.3.104). Catalysed by 5-amino-6-(5-phospho-D-ribitylamino)uracil phosphatase: SKUN_001388.
- Riboflavin <=> FMN. ATP + Riboflavin <=> ADP + FMN (R00549, EC 2.7.1.26). Catalysed by riboflavin kinase / FMN adenylyltransferase: SKUN_00714.
- FMN <=> FAD. ATP + FMN <=> Diphosphate + FAD (R00161, EC 2.7.7.2). Catalysed by riboflavin kinase / FMN adenylyltransferase: SKUN_00714.
- Adenylyl-[sulfur-carrier protein] <=> Thiocarboxy-[sulfur-carrier protein]. [Enzyme]-S-sulfanylcysteine + Adenylyl-[sulfur-carrier protein] + Reduced acceptor <=> AMP + Thiocarboxy-[sulfur-carrier protein] + [Enzyme]-cysteine + Acceptor (R07461, EC 2.8.1.4). Catalysed by tRNA uracil 4-sulfurtransferase: thiI (SKUN_00404).
- Nicotinate D-ribonucleotide <=> Deamino-NAD+. ATP + Nicotinate D-ribonucleotide <=> Diphosphate + Deamino-NAD+ (R03005, EC 2.7.7.18). Catalysed by nicotinate-nucleotide adenylyltransferase: nadD (SKUN_001118).
- Deamino-NAD+ <=> NAD+. ATP + Deamino-NAD+ + Ammonia <=> AMP + Diphosphate + NAD+ (R00189, EC 6.3.1.5). Catalysed by NAD+ synthase: nadE (SKUN_001195).
- Acetate <=> Acetyl phosphate. ATP + Acetate <=> ADP + Acetyl phosphate (R00315, EC 2.7.2.1). Catalysed by acetate kinase: ackA (SKUN_00409).
- 2-Dehydro-3-deoxy-6-phospho-D-gluconate <=> D-Glyceraldehyde 3-phosphate + Pyruvate (R05605, EC 4.1.2.14). Catalysed by 2-dehydro-3-deoxyphosphogluconate aldolase / (4S)-4-hydroxy-2-oxoglutarate aldolase: eda (SKUN_00849).
- D-Glyceraldehyde 3-phosphate <=> 3-Phospho-D-glycerate. D-Glyceraldehyde 3-phosphate + NADP+ + H2O <=> 3-Phospho-D-glycerate + NADPH + H+ (R01058, EC 1.2.1.9). Catalysed by glyceraldehyde-3-phosphate dehydrogenase (NADP+): gapN (SKUN_00595).
- Inosine <=> Hypoxanthine. Inosine + Orthophosphate <=> Hypoxanthine + alpha-D-Ribose 1-phosphate (R01863, EC 2.4.2.1). Catalysed by purine-nucleoside phosphorylase: deoD.
- Thiamin monophosphate <=> Thiamine. Thiamin monophosphate + H2O <=> Thiamine + Orthophosphate (R02135, EC 3.1.3.100). Catalysed by ribosome biogenesis GTPase / thiamine phosphate phosphatase: engC (SKUN_00382).
- Thiamine <=> Thiamin diphosphate. ATP + Thiamine <=> AMP + Thiamin diphosphate (R00619, EC 2.7.6.2). Catalysed by thiamine pyrophosphokinase: tpk (SKUN_00384).
- S-Adenosyl-L-homocysteine <=> S-Ribosyl-L-homocysteine. S-Adenosyl-L-homocysteine + H2O <=> S-Ribosyl-L-homocysteine + Adenine (R00194, EC 3.2.2.9). Catalysed by adenosylhomocysteine nucleosidase: pfs.
- dUMP <=> dTMP. dUMP + 5,10-Methylenetetrahydrofolate <=> Dihydrofolate + dTMP (R02101, EC 2.1.1.45). Catalysed by thymidylate synthase: thyA (SKUN_001362).
- dTMP <=> dTDP. ATP + dTMP <=> ADP + dTDP (R02094, EC 2.7.4.9). Catalysed by dTMP kinase: SKUN_009.
- Carbamoyl phosphate <=> L-Citrulline. Carbamoyl phosphate + L-Ornithine <=> Orthophosphate + L-Citrulline (R01398, EC 2.1.3.3). Catalysed by ornithine carbamoyltransferase: arcB (SKUN_00202).
- Ascorbate <=> L-Ascorbate 6-phosphate. Protein N(pi)-phospho-L-histidine + Ascorbate <=> Protein histidine + L-Ascorbate 6-phosphate (R07671, EC 2.7.1.194). Catalysed by ascorbate PTS system EIIA or EIIAB component: SKUN_00364.
- 1-Acyl-sn-glycerol 3-phosphate <=> Phosphatidate. Phosphatidate + CoA <=> 1-Acyl-sn-glycerol 3-phosphate + Acyl-CoA (R02241, EC 2.3.1.51). Catalysed by 1-acyl-sn-glycerol-3-phosphate acyltransferase: plsC (SKUN_001360).
- alpha-D-Glucose 6-phosphate <=> D-Glucose 1-phosphate. D-Glucose 1-phosphate <=> alpha-D-Glucose 6-phosphate (R00959, EC 5.4.2.2). Catalysed by phosphoglucomutase: manB (SKUN_00308).
